A KEGG organism pathway
Organism: Neisseria meningitidis 053442 (serogroup C) (Prokaryotes > Bacteria > Betaproteobacteria > Neisseria)
Projected from a reference pathway through KEGG orthologs, so not all of it need apply to this organism.

## Reaction sequence 1 (genes listed for only part of it)
1) Chorismate <=> 4-Hydroxybenzoate. 4-Hydroxybenzoate + Pyruvate <=> Chorismate (R01302, EC 4.1.3.40). Catalysed by chorismate lyase: NMCC_0694.
2) 4-Hydroxybenzoate + all-trans-Polyprenyl diphosphate => 4-Hydroxy-3-polyprenylbenzoate. all-trans-Polyprenyl diphosphate + 4-Hydroxybenzoate <=> 4-Hydroxy-3-polyprenylbenzoate + Diphosphate (R05000, EC 2.5.1.39). Catalysed by 4-hydroxybenzoate polyprenyltransferase: ubiA (NMCC_0695).
3) 4-Hydroxy-3-polyprenylbenzoate => 2-Polyprenylphenol. 2-Polyprenylphenol + CO2 <=> 4-Hydroxy-3-polyprenylbenzoate (R04985, EC 4.1.1.98). Catalysed by 4-hydroxy-3-polyprenylbenzoate decarboxylase: NMCC_1607; flavin prenyltransferase: ubiX (NMCC_0273).
4) 2-Polyprenylphenol => 2-Polyprenyl-6-hydroxyphenol. Reaction R08768. No gene is listed for this step.
5) 2-Polyprenyl-6-hydroxyphenol => 2-Polyprenyl-6-methoxyphenol. 2-Polyprenyl-6-hydroxyphenol + S-Adenosyl-L-methionine <=> 2-Polyprenyl-6-methoxyphenol + S-Adenosyl-L-homocysteine (R08769, EC 2.1.1.222). Catalysed by 2-polyprenyl-6-hydroxyphenyl methylase / 3-demethylubiquinone-9 3-methyltransferase: ubiG (NMCC_0169).
6) 2-Polyprenyl-6-methoxyphenol => 2-Methoxy-6-all-trans-polyprenyl-1,4-benzoquinol. Reaction R12658. No gene is listed for this step.
7) 2-Methoxy-6-all-trans-polyprenyl-1,4-benzoquinol => 5-Methoxy-2-methyl-3-(all-trans-polyprenyl)benzene-1,4-diol. S-Adenosyl-L-methionine + 2-Methoxy-6-all-trans-polyprenyl-1,4-benzoquinol <=> S-Adenosyl-L-homocysteine + 5-Methoxy-2-methyl-3-(all-trans-polyprenyl)benzene-1,4-diol (R09737, EC 2.1.1.201). Catalysed by demethylmenaquinone methyltransferase / 2-methoxy-6-polyprenyl-1,4-benzoquinol methylase: ubiE (NMCC_0707).
8) 5-Methoxy-2-methyl-3-(all-trans-polyprenyl)benzene-1,4-diol => 3-Demethylubiquinol. Reaction R12067. No gene is listed for this step.
9) 3-Demethylubiquinol => Ubiquinol. S-Adenosyl-L-methionine + 3-Demethylubiquinol <=> S-Adenosyl-L-homocysteine + Ubiquinol (R12657, EC 2.1.1.64). Catalysed by 2-polyprenyl-6-hydroxyphenyl methylase / 3-demethylubiquinone-9 3-methyltransferase: ubiG.

## Further reactions
  Demethylmenaquinol => Menaquinol. Demethylmenaquinol + S-Adenosyl-L-methionine <=> Menaquinol + S-Adenosyl-L-homocysteine (R09736, EC 2.1.1.163). Catalysed by demethylmenaquinone methyltransferase / 2-methoxy-6-polyprenyl-1,4-benzoquinol methylase: ubiE.
  2-Polyprenyl-6-methoxy-1,4-benzoquinone + S-Adenosyl-L-methionine <=> 2-Polyprenyl-3-methyl-6-methoxy-1,4-benzoquinone + S-Adenosyl-L-homocysteine (R08774). Catalysed by demethylmenaquinone methyltransferase / 2-methoxy-6-polyprenyl-1,4-benzoquinol methylase: ubiE.

## Compounds on the reference map, across all species
L-Tyrosine; 4-Hydroxybenzoate; p-Coumaroyl-CoA; Chorismate; Geranyl diphosphate; Geranylgeranyl diphosphate; Ubiquinol; trans-Cinnamate; Homogentisate; 4-Coumarate; Menaquinone; Isochorismate; 3-(4-Hydroxyphenyl)pyruvate; Phylloquinone; alpha-Tocopherol; gamma-Tocopherol; 2-Succinylbenzoate; 4-Hydroxybenzoyl-CoA; 2-Succinylbenzoyl-CoA; Phylloquinol; 1,4-Dihydroxy-2-naphthoate; (R)-3-(4-Hydroxyphenyl)lactate; 4-(beta-D-Glucosyloxy)benzoate; all-trans-Nonaprenyl diphosphate; Phytyl diphosphate; 2-Polyprenylphenol; (1R,6R)-6-Hydroxy-2-succinylcyclohexa-2,4-diene-1-carboxylate; Menaquinol; all-trans-Polyprenyl diphosphate; 4-Hydroxy-3-polyprenylbenzoate; Vitamin K1 epoxide; Spirodilactone; Geranylhydroquinone; 2-Phytyl-1,4-naphthoquinone; delta-Tocopherol; beta-Tocopherol; alpha-Tocotrienol; beta-Tocotrienol; gamma-Tocotrienol; delta-Tocotrienol; 1,4-Dihydroxy-2-naphthoyl-CoA; 2-Methyl-6-phytylquinol; 2,3-Dimethyl-5-phytylquinol; 2-Succinyl-5-enolpyruvyl-6-hydroxy-3-cyclohexene-1-carboxylate; Plastoquinol-9; Futalosine; Dehypoxanthine futalosine; Cyclic dehypoxanthine futalosine; 1,4-Dihydroxy-6-naphthoate; Shikonin; 2-Polyprenyl-6-hydroxyphenol; 2-Polyprenyl-6-methoxyphenol; 3,4-Dihydroxy-5-polyprenylbenzoate; 3-Methoxy-4-hydroxy-5-polyprenylbenzoate; 2-Methyl-6-solanyl-1,4-benzoquinol; Geranyl-hydroxybenzoate; 3''-Hydroxy-geranylhydroquinone; Deoxyshikonin; Dihydroechinofuran; Dihydroshikonofuran; Demethylmenaquinol; 2-Methoxy-6-all-trans-polyprenyl-1,4-benzoquinol; 5-Methoxy-2-methyl-3-(all-trans-polyprenyl)benzene-1,4-diol; 2,3-Epoxymenaquinone; 6-Geranylgeranyl-2-methylbenzene-1,4-diol; 6-Geranylgeranyl-2,3-dimethylbenzene-1,4-diol; 3-[(1-Carboxyvinyl)oxy]benzoate; 6-Amino-6-deoxyfutalosine; Demethylphylloquinol; 3-Demethylubiquinol; 2-Carboxy-1,4-naphthoquinone

The pathway described above: Ubiquinone and other terpenoid-quinone biosynthesis - Neisseria meningitidis 053442 (serogroup C)
KEGG pathway nmn00130
Class: Metabolism > Metabolism of cofactors and vitamins

Ubiquinone (UQ), also called coenzyme Q, and plastoquinone (PQ) are electron carriers in oxidative phosphorylation and photosynthesis, respectively. The quinoid nucleus of ubiquinone is derived from the shikimate pathway; 4-hydroxybenzoate is directly formed from chorismate in bacteria, while it can be formed from either chorismate or tyrosine in yeast. The following biosynthesis of terpenoid moiety involves reactions of prenylation, decarboxylation, and three hydroxylations alternating with three methylations. The order of these reactions are somewhat different between bacteria and yeast. Phylloquinone (vitamin K1), menaquinone (vitamin K2), and tocopherol (vitamin E) are fat-soluble vitamins. Phylloquinone is a compound present in all photosynthetic plants serving as a cofactor for photosystem I-mediated electron transport. Menaquinone is an obligatory component of the electron-transfer pathway in bacteria.

## Related pathways
  Oxidative phosphorylation; Phenylalanine, tyrosine and tryptophan biosynthesis; Terpenoid backbone biosynthesis
